A KEGG organism pathway
Organism: Ignatzschineria rhizosphaerae (Prokaryotes > Bacteria > other Gammaproteobacteria > Ignatzschineria)
Derived from the reference map by orthology, which does not show that the pathway is active here.
Only part of this genome's gene assignments is listed here. (part 2 of 5)

Reaction sequence 12:
5. N-Acetylornithine <=> L-Ornithine. N-Acetylornithine + H2O <=> Acetate + L-Ornithine (R00669, EC 3.5.1.16). Catalysed by acetylornithine deacetylase: MMG00_09045. Alternatively: N-Acetylornithine + L-Glutamate <=> L-Ornithine + N-Acetyl-L-glutamate (R02282, EC 2.3.1.35). Catalysed by glutamate N-acetyltransferase / amino-acid N-acetyltransferase: argJ.

Reaction sequence 13:
1. UDP <=> dUDP. Reaction R02018 (MMG00_06220, MMG00_10005, MMG00_06215, MMG00_10010), as in step 7 of reaction sequence 6.
2. dUDP <=> dUTP. Reaction R02331 (ndk), as in step 8 of reaction sequence 6.
3. dUTP <=> dUMP. dUTP + H2O <=> dUMP + Diphosphate (R02100, EC 3.6.1.23). Catalysed by dUTP diphosphatase: dut (MMG00_03700).
4. dUMP <=> dTMP. dUMP + 5,10-Methylenetetrahydrofolate <=> Dihydrofolate + dTMP (R02101, EC 2.1.1.45). Catalysed by thymidylate synthase: thyA (MMG00_07895).
5. dTMP <=> dTDP. ATP + dTMP <=> ADP + dTDP (R02094, EC 2.7.4.9). Catalysed by dTMP kinase: tmk (MMG00_01185).
6. dTDP <=> dTTP. ATP + dTDP <=> ADP + dTTP (R02093, EC 2.7.4.6). Catalysed by nucleoside-diphosphate kinase: ndk.

Reaction sequence 14:
1. IMP <=> Xanthosine 5'-phosphate. IMP + NAD+ + H2O <=> Xanthosine 5'-phosphate + NADH + H+ (R01130, EC 1.1.1.205). Catalysed by IMP dehydrogenase: guaB (MMG00_05965).
2. Xanthosine 5'-phosphate <=> GMP. ATP + Xanthosine 5'-phosphate + Ammonia <=> AMP + Diphosphate + GMP (R01230, EC 6.3.5.2). Catalysed by GMP synthase (glutamine-hydrolysing): guaA (MMG00_07560), guaA (MMG00_13915). Alternatively: ATP + Xanthosine 5'-phosphate + L-Glutamine + H2O <=> AMP + Diphosphate + GMP + L-Glutamate (R01231, EC 6.3.5.2). Catalysed by GMP synthase (glutamine-hydrolysing): guaA.
3. GMP <=> GDP. ATP + GMP <=> ADP + GDP (R00332, EC 2.7.4.8). Catalysed by guanylate kinase: gmk (MMG00_13140).
4. GDP <=> GTP. ATP + GDP <=> ADP + GTP (R00330, EC 2.7.4.6). Catalysed by nucleoside-diphosphate kinase: ndk.

Reaction sequence 15:
1. UMP <=> UDP. ATP + UMP <=> ADP + UDP (R00158, EC 2.7.4.22). Catalysed by uridylate kinase: pyrH (MMG00_08015).
2. UDP <=> UTP. ATP + UDP <=> ADP + UTP (R00156, EC 2.7.4.6). Catalysed by nucleoside-diphosphate kinase: ndk.
3. UTP <=> CTP. ATP + UTP + Ammonia <=> ADP + Orthophosphate + CTP (R00571, EC 6.3.4.2). Catalysed by CTP synthase: MMG00_01675. Alternatively: ATP + UTP + L-Glutamine + H2O <=> ADP + Orthophosphate + CTP + L-Glutamate (R00573, EC 6.3.4.2). Catalysed by CTP synthase: MMG00_01675.
4. CTP <=> CDP. ATP + CDP <=> ADP + CTP (R00570, EC 2.7.4.6). Catalysed by nucleoside-diphosphate kinase: ndk.

Reaction sequence 16:
1. D-Fructose 6-phosphate + D-Glyceraldehyde 3-phosphate <=> D-Erythrose 4-phosphate + D-Xylulose 5-phosphate (R01067, EC 2.2.1.1). Catalysed by transketolase: tkt (MMG00_01670).
2. D-Erythrose 4-phosphate + D-Fructose 6-phosphate <=> Sedoheptulose 7-phosphate + D-Glyceraldehyde 3-phosphate. Sedoheptulose 7-phosphate + D-Glyceraldehyde 3-phosphate <=> D-Erythrose 4-phosphate + D-Fructose 6-phosphate (R08575, EC 2.2.1.2). Catalysed by transaldolase: tal (MMG00_01760).
3. Sedoheptulose 7-phosphate + D-Glyceraldehyde 3-phosphate <=> D-Ribose 5-phosphate + D-Xylulose 5-phosphate (R01641, EC 2.2.1.1). Catalysed by transketolase: tkt.
4. D-Xylulose 5-phosphate <=> D-Ribulose 5-phosphate. D-Ribulose 5-phosphate <=> D-Xylulose 5-phosphate (R01529, EC 5.1.3.1). Catalysed by ribulose-phosphate 3-epimerase: rpe (MMG00_07510).
5. D-Ribulose 5-phosphate <=> D-Ribose 5-phosphate. D-Ribose 5-phosphate <=> D-Ribulose 5-phosphate (R01056, EC 5.3.1.6). Catalysed by ribose 5-phosphate isomerase A: rpiA (MMG00_12490).

Reaction sequence 17:
1. Pantothenate <=> D-4'-Phosphopantothenate. ATP + Pantothenate <=> ADP + D-4'-Phosphopantothenate (R03018, EC 2.7.1.33). Catalysed by type III pantothenate kinase: MMG00_05890.
2. D-4'-Phosphopantothenate <=> (R)-4'-Phosphopantothenoyl-L-cysteine. CTP + D-4'-Phosphopantothenate + L-Cysteine <=> CMP + Diphosphate + (R)-4'-Phosphopantothenoyl-L-cysteine (R04231, EC 6.3.2.5). Catalysed by phosphopantothenoylcysteine decarboxylase / phosphopantothenate---cysteine ligase: coaBC (MMG00_07610).
3. (R)-4'-Phosphopantothenoyl-L-cysteine <=> Pantetheine 4'-phosphate. (R)-4'-Phosphopantothenoyl-L-cysteine <=> Pantetheine 4'-phosphate + CO2 (R03269, EC 4.1.1.36). Catalysed by phosphopantothenoylcysteine decarboxylase / phosphopantothenate---cysteine ligase: coaBC.
4. Pantetheine 4'-phosphate <=> Dephospho-CoA. ATP + Pantetheine 4'-phosphate <=> Diphosphate + Dephospho-CoA (R03035, EC 2.7.7.3). Catalysed by pantetheine-phosphate adenylyltransferase: coaD (MMG00_13470).
5. Dephospho-CoA <=> CoA. ATP + Dephospho-CoA <=> ADP + CoA (R00130, EC 2.7.1.24). Catalysed by dephospho-CoA kinase: coaE (MMG00_01155).

Reaction sequence 18:
1. Pimeloyl-[acyl-carrier protein] <=> 8-Amino-7-oxononanoate. Pimeloyl-[acyl-carrier protein] + L-Alanine <=> 8-Amino-7-oxononanoate + Acyl-carrier protein + CO2 (R10124, EC 2.3.1.47). Catalysed by 8-amino-7-oxononanoate synthase: MMG00_04920.
2. New starting compound: Pimeloyl-CoA <=> 8-Amino-7-oxononanoate. Pimeloyl-CoA + L-Alanine <=> 8-Amino-7-oxononanoate + CoA + CO2 (R03210, EC 2.3.1.47). Catalysed by 8-amino-7-oxononanoate synthase: MMG00_04920.
3. 8-Amino-7-oxononanoate <=> 7,8-Diaminononanoate. S-Adenosyl-L-methionine + 8-Amino-7-oxononanoate <=> S-Adenosyl-4-methylthio-2-oxobutanoate + 7,8-Diaminononanoate (R03231, EC 2.6.1.62). Catalysed by adenosylmethionine---8-amino-7-oxononanoate aminotransferase: bioA (MMG00_04925).
4. 7,8-Diaminononanoate <=> Dethiobiotin. ATP + 7,8-Diaminononanoate + CO2 <=> ADP + Orthophosphate + Dethiobiotin (R03182, EC 6.3.3.3). Catalysed by dethiobiotin synthetase: bioD (MMG00_04910).
5. Dethiobiotin <=> Biotin. Dethiobiotin + Sulfur donor + 2 S-Adenosyl-L-methionine + 2 e- + 2 H+ <=> Biotin + 2 L-Methionine + 2 5'-Deoxyadenosine (R01078, EC 2.8.1.6). Catalysed by biotin synthase: bioB (MMG00_06205).

Reaction sequence 19:
1. 3,4-Dihydroxyphenylacetate <=> 2-Hydroxy-5-carboxymethylmuconate semialdehyde. 3,4-Dihydroxyphenylacetate + Oxygen <=> 2-Hydroxy-5-carboxymethylmuconate semialdehyde (R03303, EC 1.13.11.15). Catalysed by 3,4-dihydroxyphenylacetate 2,3-dioxygenase: hpaD (MMG00_10990).
2. 2-Hydroxy-5-carboxymethylmuconate semialdehyde <=> 5-Carboxymethyl-2-hydroxymuconate. 2-Hydroxy-5-carboxymethylmuconate semialdehyde + NAD+ + H2O <=> 5-Carboxymethyl-2-hydroxymuconate + NADH + H+ (R04418, EC 1.2.1.60). Catalysed by 5-carboxymethyl-2-hydroxymuconic-semialdehyde dehydrogenase: hpaE (MMG00_10985).
3. 5-Carboxymethyl-2-hydroxymuconate <=> 5-Carboxy-2-oxohept-3-enedioate (R04379, EC 5.3.3.10). Catalysed by 5-carboxymethyl-2-hydroxymuconate isomerase: MMG00_04240, MMG00_10995.
4. 5-Carboxy-2-oxohept-3-enedioate <=> 2-Hydroxyhepta-2,4-dienedioate. 5-Carboxy-2-oxohept-3-enedioate <=> 2-Hydroxyhepta-2,4-dienedioate + CO2 (R04380, EC 4.1.1.68). Catalysed by 5-oxopent-3-ene-1,2,5-tricarboxylate decarboxylase / 2-hydroxyhepta-2,4-diene-1,7-dioate isomerase: MMG00_10975, MMG00_10980.
5. 2-Hydroxyhepta-2,4-dienedioate <=> 2-Oxohept-3-enedioate. 2-Oxohept-3-enedioate <=> 2-Hydroxyhepta-2,4-dienedioate (R04134, EC 5.3.3.-). Catalysed by 5-oxopent-3-ene-1,2,5-tricarboxylate decarboxylase / 2-hydroxyhepta-2,4-diene-1,7-dioate isomerase: MMG00_10975, MMG00_10980.

Reaction sequence 20:
1. GTP <=> (8S)-3',8-Cyclo-7,8-dihydroguanosine 5'-triphosphate. GTP + S-Adenosyl-L-methionine + Reduced acceptor <=> (8S)-3',8-Cyclo-7,8-dihydroguanosine 5'-triphosphate + 5'-Deoxyadenosine + L-Methionine + Acceptor (R09394, EC 4.1.99.22). Catalysed by GTP 3',8-cyclase: moaA (MMG00_10070).
2. (8S)-3',8-Cyclo-7,8-dihydroguanosine 5'-triphosphate <=> Precursor Z. (8S)-3',8-Cyclo-7,8-dihydroguanosine 5'-triphosphate + H2O <=> Precursor Z + Diphosphate (R11372, EC 4.6.1.17). Catalysed by cyclic pyranopterin monophosphate synthase: moaC (MMG00_13565).
3. Precursor Z <=> Molybdopterin. Precursor Z + 2 Thiocarboxy-[sulfur-carrier protein] <=> Molybdopterin + 2 Sulfur-carrier protein (R09395, EC 2.8.1.12). Catalysed by molybdopterin synthase catalytic subunit: MMG00_13030.
4. Molybdopterin <=> Adenylated molybdopterin. ATP + Molybdopterin <=> Diphosphate + Adenylated molybdopterin (R09726, EC 2.7.7.75). Catalysed by molybdopterin adenylyltransferase: mog (MMG00_13360).
5. Adenylated molybdopterin <=> Molybdoenzyme molybdenum cofactor. Adenylated molybdopterin + Molybdate <=> Molybdoenzyme molybdenum cofactor + AMP + H2O (R09735, EC 2.10.1.1). Catalysed by molybdopterin molybdotransferase: MMG00_13040.

Reaction sequence 21:
1. IMP <=> N6-(1,2-Dicarboxyethyl)-AMP. GTP + IMP + L-Aspartate <=> GDP + Orthophosphate + N6-(1,2-Dicarboxyethyl)-AMP (R01135, EC 6.3.4.4). Catalysed by adenylosuccinate synthase: MMG00_08435.
2. N6-(1,2-Dicarboxyethyl)-AMP <=> AMP. N6-(1,2-Dicarboxyethyl)-AMP <=> Fumarate + AMP (R01083, EC 4.3.2.2). Catalysed by adenylosuccinate lyase: purB.
3. AMP <=> ADP. ATP + AMP <=> 2 ADP (R00127, EC 2.7.4.3). Catalysed by adenylate kinase: MMG00_13830.
4. ADP <=> ATP. ATP + NDP <=> ADP + Nucleoside triphosphate (R00331, EC 2.7.4.6). Catalysed by nucleoside-diphosphate kinase: ndk.

Reaction sequence 22 (genes listed for only part of it):
1. L-Histidine <=> Urocanate. L-Histidine <=> Urocanate + Ammonia (R01168, EC 4.3.1.3). Catalysed by histidine ammonia-lyase: hutH (MMG00_01300).
2. Urocanate <=> 4-Imidazolone-5-propanoate. 4-Imidazolone-5-propanoate <=> Urocanate + H2O (R02914, EC 4.2.1.49). Catalysed by urocanate hydratase: hutU (MMG00_01290).
3. 4-Imidazolone-5-propanoate <=> N-Formimino-L-glutamate. 4-Imidazolone-5-propanoate + H2O <=> N-Formimino-L-glutamate (R02288, EC 3.5.2.7). Catalysed by imidazolonepropionase: hutI (MMG00_01295).
4. N-Formimino-L-glutamate <=> N-Formyl-L-glutamate. Reaction R02286.
5. N-Formyl-L-glutamate <=> L-Glutamate. Reaction R00525.
* Alternative to steps 4-5: N-Formimino-L-glutamate <=> L-Glutamate. N-Formimino-L-glutamate + H2O <=> L-Glutamate + Formamide (R02285, EC 3.5.3.8). Catalysed by formiminoglutamase: hutG (MMG00_08995).

Reaction sequence 23:
1. 3-Methyl-2-oxobutanoic acid + Acetyl-CoA <=> alpha-Isopropylmalate. alpha-Isopropylmalate + CoA <=> Acetyl-CoA + 3-Methyl-2-oxobutanoic acid + H2O (R01213, EC 2.3.3.13). Catalysed by 2-isopropylmalate synthase: leuA (MMG00_02680).
2. alpha-Isopropylmalate => (2R,3S)-3-Isopropylmalate. alpha-Isopropylmalate <=> 2-Isopropylmaleate + H2O (R03968, EC 4.2.1.33). Catalysed by 3-isopropylmalate/(R)-2-methylmalate dehydratase large subunit: leuC (MMG00_05045); 3-isopropylmalate/(R)-2-methylmalate dehydratase small subunit: leuD (MMG00_05050). Then: (2R,3S)-3-Isopropylmalate <=> 2-Isopropylmaleate + H2O (R04001, EC 4.2.1.33). Catalysed by 3-isopropylmalate/(R)-2-methylmalate dehydratase large subunit: leuC; 3-isopropylmalate/(R)-2-methylmalate dehydratase small subunit: leuD.
3. (2R,3S)-3-Isopropylmalate <=> 4-Methyl-2-oxopentanoate. (2R,3S)-3-Isopropylmalate + NAD+ <=> (2S)-2-Isopropyl-3-oxosuccinate + NADH + H+ (R04426, EC 1.1.1.85). Catalysed by 3-isopropylmalate dehydrogenase: leuB (MMG00_03710). Then: 4-Methyl-2-oxopentanoate + CO2 <=> (2S)-2-Isopropyl-3-oxosuccinate (R01652). Non-enzymatic.

Reaction sequence 24 (genes listed for only part of it):
1. Acetyl-CoA <=> Malonyl-CoA. ATP + Acetyl-CoA + HCO3- <=> ADP + Orthophosphate + Malonyl-CoA (R00742, EC 6.4.1.2). Catalysed by acetyl-CoA carboxylase, biotin carboxylase subunit: accC (MMG00_01260); acetyl-CoA carboxylase carboxyl transferase subunit alpha: accA (MMG00_02785); acetyl-CoA carboxylase carboxyl transferase subunit beta: accD (MMG00_00925); acetyl-CoA carboxylase biotin carboxyl carrier protein: accB (MMG00_01265).
2. Malonyl-CoA <=> Malonyl-[acyl-carrier protein]. Malonyl-CoA + Acyl-carrier protein <=> CoA + Malonyl-[acyl-carrier protein] (R01626, EC 2.3.1.39). Catalysed by [acyl-carrier-protein] S-malonyltransferase: fabD (MMG00_13590).
3. From the substrate of step 1: Acetyl-CoA <=> Acetyl-[acyl-carrier protein]. Reaction R01624.
4. Acetyl-[acyl-carrier protein] + Malonyl-[acyl-carrier protein] <=> Acetoacetyl-[acp]. Reaction R04355 (fabB, fabF), as in step 1 of reaction sequence 1.
* Alternative to steps 3-4: Acetyl-CoA + Malonyl-[acyl-carrier protein] <=> Acetoacetyl-[acp]. Acetyl-CoA + Malonyl-[acyl-carrier protein] <=> Acetoacetyl-[acp] + CoA + CO2 (R10707, EC 2.3.1.180). Catalysed by 3-oxoacyl-[acyl-carrier-protein] synthase III: MMG00_13585.

Reaction sequence 25:
1. Octanoyl-[acp] <=> [Lipoyl-carrier protein E2]-N6-octanoyl-L-lysine. Octanoyl-[acp] + Lipoyl-carrier protein E2 <=> [Lipoyl-carrier protein E2]-N6-octanoyl-L-lysine + Acyl-carrier protein (R12427, EC 2.3.1.181). Catalysed by lipoyl(octanoyl) transferase: lipB (MMG00_06890).
2. [Lipoyl-carrier protein E2]-N6-octanoyl-L-lysine <=> Enzyme N6-(dihydrolipoyl)lysine. [Lipoyl-carrier protein E2]-N6-octanoyl-L-lysine + [Fe-S] cluster scaffold protein carrying a [4Fe-4S]2+ cluster + 2 S-Adenosyl-L-methionine + 2 Reduced [2Fe-2S] ferredoxin + 8 H+ <=> Enzyme N6-(dihydrolipoyl)lysine + [Fe-S] cluster scaffold protein + 2 Hydrogen sulfide + 4 Fe2+ + 2 L-Methionine + 2 5'-Deoxyadenosine + 2 Oxidized [2Fe-2S] ferredoxin (R12423, EC 2.8.1.8). Catalysed by lipoyl synthase: lipA (MMG00_06485).
3. From the substrate of step 1: Octanoyl-[acp] <=> [Glycine cleavage system H]-N6-octanoyl-L-lysine. Octanoyl-[acp] + Glycine cleavage system H <=> [Glycine cleavage system H]-N6-octanoyl-L-lysine + Acyl-carrier protein (R12428, EC 2.3.1.181). Catalysed by lipoyl(octanoyl) transferase: lipB.
4. [Glycine cleavage system H]-N6-octanoyl-L-lysine <=> Dihydrolipoylprotein. [Glycine cleavage system H]-N6-octanoyl-L-lysine + [Fe-S] cluster scaffold protein carrying a [4Fe-4S]2+ cluster + 2 S-Adenosyl-L-methionine + 2 Reduced [2Fe-2S] ferredoxin + 8 H+ <=> Dihydrolipoylprotein + [Fe-S] cluster scaffold protein + 2 Hydrogen sulfide + 4 Fe2+ + 2 L-Methionine + 2 5'-Deoxyadenosine + 2 Oxidized [2Fe-2S] ferredoxin (R12424, EC 2.8.1.8). Catalysed by lipoyl synthase: lipA.

Reaction sequence 26:
1. 5-(2-Hydroxyethyl)-4-methylthiazole <=> 4-Methyl-5-(2-phosphooxyethyl)thiazole. ATP + 5-(2-Hydroxyethyl)-4-methylthiazole <=> ADP + 4-Methyl-5-(2-phosphooxyethyl)thiazole (R04448, EC 2.7.1.50). Catalysed by hydroxyethylthiazole kinase: thiM (MMG00_05305).
2. New starting compound: 4-Amino-5-hydroxymethyl-2-methylpyrimidine <=> 4-Amino-2-methyl-5-(phosphooxymethyl)pyrimidine. ATP + 4-Amino-5-hydroxymethyl-2-methylpyrimidine <=> ADP + 4-Amino-2-methyl-5-(phosphooxymethyl)pyrimidine (R03471, EC 2.7.1.49). Catalysed by hydroxymethylpyrimidine/phosphomethylpyrimidine kinase: thiD (MMG00_05295).
3. 4-Amino-2-methyl-5-(phosphooxymethyl)pyrimidine <=> 4-Amino-5-hydroxymethyl-2-methylpyrimidine diphosphate. ATP + 4-Amino-2-methyl-5-(phosphooxymethyl)pyrimidine <=> ADP + 4-Amino-5-hydroxymethyl-2-methylpyrimidine diphosphate (R04509, EC 2.7.4.7). Catalysed by hydroxymethylpyrimidine/phosphomethylpyrimidine kinase: thiD.
4. 4-Amino-5-hydroxymethyl-2-methylpyrimidine diphosphate + 4-Methyl-5-(2-phosphooxyethyl)thiazole <=> Thiamin monophosphate. 4-Amino-5-hydroxymethyl-2-methylpyrimidine diphosphate + 4-Methyl-5-(2-phosphooxyethyl)thiazole <=> Diphosphate + Thiamin monophosphate (R03223, EC 2.5.1.3). Catalysed by thiamine-phosphate pyrophosphorylase: thiE (MMG00_05300).

Reaction sequence 27:
1. Chorismate <=> Prephenate (R01715, EC 5.4.99.5). Catalysed by chorismate mutase / prephenate dehydratase: pheA (MMG00_10305).
2. Prephenate <=> Phenylpyruvate. Prephenate <=> Phenylpyruvate + H2O + CO2 (R01373, EC 4.2.1.51). Catalysed by chorismate mutase / prephenate dehydratase: pheA.
3. Phenylpyruvate <=> L-Phenylalanine. L-Phenylalanine + 2-Oxoglutarate <=> Phenylpyruvate + L-Glutamate (R00694, EC 2.6.1.57, 2.6.1.9). Catalysed by histidinol-phosphate aminotransferase: hisC (MMG00_05515); aromatic-amino-acid transaminase: MMG00_13115.

Reaction sequence 28:
1. L-Glutamate <=> L-Glutamyl 5-phosphate. ATP + L-Glutamate <=> ADP + L-Glutamyl 5-phosphate (R00239, EC 2.7.2.11). Catalysed by glutamate 5-kinase: proB (MMG00_05040).
2. L-Glutamyl 5-phosphate <=> L-Glutamate 5-semialdehyde. L-Glutamate 5-semialdehyde + Orthophosphate + NADP+ <=> L-Glutamyl 5-phosphate + NADPH + H+ (R03313, EC 1.2.1.41). Catalysed by glutamate-5-semialdehyde dehydrogenase: MMG00_06625.
3. L-Glutamate 5-semialdehyde <=> (S)-1-Pyrroline-5-carboxylate. L-Glutamate 5-semialdehyde <=> (S)-1-Pyrroline-5-carboxylate + H2O (R03314). Non-enzymatic.
4. (S)-1-Pyrroline-5-carboxylate <=> L-Proline. L-Proline + NADP+ <=> (S)-1-Pyrroline-5-carboxylate + NADPH + H+ (R01251, EC 1.5.1.2). Catalysed by pyrroline-5-carboxylate reductase: proC (MMG00_08235).

Reaction sequence 29:
1. Phosphatidate <=> CDP-diacylglycerol. CTP + Phosphatidate <=> Diphosphate + CDP-diacylglycerol (R01799, EC 2.7.7.41). Catalysed by phosphatidate cytidylyltransferase: MMG00_07100, MMG00_08000.
2. CDP-diacylglycerol <=> Phosphatidylserine. CDP-diacylglycerol + L-Serine <=> CMP + Phosphatidylserine (R01800, EC 2.7.8.8). Catalysed by CDP-diacylglycerol---serine O-phosphatidyltransferase: pssA (MMG00_03820).
3. Phosphatidylserine <=> Phosphatidylethanolamine. Phosphatidylserine <=> Phosphatidylethanolamine + CO2 (R02055, EC 4.1.1.65). Catalysed by phosphatidylserine decarboxylase: asd (MMG00_02030).

Reaction sequence 30:
1. Carbamoyl phosphate + L-Ornithine <=> L-Citrulline. Carbamoyl phosphate + L-Ornithine <=> Orthophosphate + L-Citrulline (R01398, EC 2.1.3.3). Catalysed by ornithine carbamoyltransferase: argF (MMG00_09690).
2. L-Citrulline + L-Aspartate <=> N-(L-Arginino)succinate. ATP + L-Citrulline + L-Aspartate <=> AMP + Diphosphate + N-(L-Arginino)succinate (R01954, EC 6.3.4.5). Catalysed by argininosuccinate synthase: MMG00_02855.
3. N-(L-Arginino)succinate <=> L-Arginine + Fumarate. N-(L-Arginino)succinate <=> Fumarate + L-Arginine (R01086, EC 4.3.2.1). Catalysed by argininosuccinate lyase: argH (MMG00_01750).

Reaction sequence 31:
1. L-Serine <=> O-Acetyl-L-serine. L-Serine + Acetyl-CoA <=> O-Acetyl-L-serine + CoA (R00586, EC 2.3.1.30). Catalysed by serine O-acetyltransferase: cysE (MMG00_08030).
2. O-Acetyl-L-serine + Hydrogen sulfide <=> L-Cysteine. O-Acetyl-L-serine + Hydrogen sulfide <=> L-Cysteine + Acetate (R00897, EC 2.5.1.47). Catalysed by cysteine synthase: cysK (MMG00_11060).

Reaction sequence 32:
1. L-Glutamate <=> gamma-L-Glutamyl-L-cysteine. ATP + L-Glutamate + L-Cysteine <=> ADP + Orthophosphate + gamma-L-Glutamyl-L-cysteine (R00894, EC 6.3.2.2). Catalysed by glutamate---cysteine ligase: gshA (MMG00_04425).
2. gamma-L-Glutamyl-L-cysteine <=> Glutathione. ATP + gamma-L-Glutamyl-L-cysteine + Glycine <=> ADP + Orthophosphate + Glutathione (R00497, EC 6.3.2.3). Catalysed by glutathione synthase: gshB (MMG00_00850).

Reaction sequence 33:
1. Anthranilate <=> Catechol. Anthranilate + Oxygen + NADH + H+ <=> Catechol + Ammonia + CO2 + NAD+ (R00823, EC 1.14.12.1). Catalysed by anthranilate 1,2-dioxygenase (deaminating, decarboxylating) large subunit: antA (MMG00_00665); anthranilate 1,2-dioxygenase (deaminating, decarboxylating) small subunit: antB (MMG00_00670); anthranilate 1,2-dioxygenase reductase component: antC (MMG00_00675). Alternatively: Anthranilate + Oxygen + NADPH + H+ <=> Catechol + Ammonia + CO2 + NADP+ (R00825, EC 1.14.12.1). Catalysed by anthranilate 1,2-dioxygenase (deaminating, decarboxylating) large subunit: antA; anthranilate 1,2-dioxygenase (deaminating, decarboxylating) small subunit: antB; anthranilate 1,2-dioxygenase reductase component: antC.

Reaction sequence 34:
1. L-Proline <=> (S)-1-Pyrroline-5-carboxylate. L-Proline + Quinone <=> (S)-1-Pyrroline-5-carboxylate + Hydroquinone (R01253, EC 1.5.5.2). Catalysed by RHH-type transcriptional regulator, proline utilization regulon repressor / proline dehydrogenase / delta 1-pyrroline-5-carboxylate dehydrogenase: putA (MMG00_05100).
2. (S)-1-Pyrroline-5-carboxylate <=> L-Glutamate 5-semialdehyde. L-Glutamate 5-semialdehyde <=> (S)-1-Pyrroline-5-carboxylate + H2O (R03314). Non-enzymatic.
3. L-Glutamate 5-semialdehyde <=> L-Glutamate. L-Glutamate 5-semialdehyde + NADP+ + H2O <=> L-Glutamate + NADPH + H+ (R13148, EC 1.2.1.88). Catalysed by RHH-type transcriptional regulator, proline utilization regulon repressor / proline dehydrogenase / delta 1-pyrroline-5-carboxylate dehydrogenase: putA.

Reaction sequence 35:
1. UDP-N-acetyl-alpha-D-glucosamine <=> UDP-N-acetyl-D-mannosamine (R00420, EC 5.1.3.14). Catalysed by UDP-N-acetylglucosamine 2-epimerase (non-hydrolysing): wecB (MMG00_06420).
2. UDP-N-acetyl-D-mannosamine <=> UDP-N-acetyl-D-mannosaminouronate. UDP-N-acetyl-D-mannosamine + 2 NAD+ + H2O <=> UDP-N-acetyl-D-mannosaminouronate + 2 NADH + 2 H+ (R03317, EC 1.1.1.336). Catalysed by UDP-N-acetyl-D-mannosaminuronic acid dehydrogenase: wecC (MMG00_06415).

Reaction sequence 36 (genes listed for only part of it):
1. 5-Phospho-alpha-D-ribose 1-diphosphate <=> 1-(5-Phospho-D-ribosyl)-ATP. 1-(5-Phospho-D-ribosyl)-ATP + Diphosphate <=> ATP + 5-Phospho-alpha-D-ribose 1-diphosphate (R01071, EC 2.4.2.17). Catalysed by ATP phosphoribosyltransferase: hisG (MMG00_05525).
2. 1-(5-Phospho-D-ribosyl)-ATP <=> Phosphoribosyl-AMP. 1-(5-Phospho-D-ribosyl)-ATP + H2O <=> Phosphoribosyl-AMP + Diphosphate (R04035, EC 3.6.1.31). Catalysed by phosphoribosyl-AMP cyclohydrolase / phosphoribosyl-ATP pyrophosphohydrolase: hisIE (MMG00_05495).
3. Phosphoribosyl-AMP <=> 5-(5-Phospho-D-ribosylaminoformimino)-1-(5-phosphoribosyl)-imidazole-4-carboxamide. Phosphoribosyl-AMP + H2O <=> 5-(5-Phospho-D-ribosylaminoformimino)-1-(5-phosphoribosyl)-imidazole-4-carboxamide (R04037, EC 3.5.4.19). Catalysed by phosphoribosyl-AMP cyclohydrolase / phosphoribosyl-ATP pyrophosphohydrolase: hisIE.
4. 5-(5-Phospho-D-ribosylaminoformimino)-1-(5-phosphoribosyl)-imidazole-4-carboxamide <=> N-(5'-Phospho-D-1'-ribulosylformimino)-5-amino-1-(5''-phospho-D-ribosyl)-4-imidazolecarboxamide (R04640, EC 5.3.1.16). Catalysed by phosphoribosylformimino-5-aminoimidazole carboxamide ribotide isomerase: hisA (MMG00_05505).
5. N-(5'-Phospho-D-1'-ribulosylformimino)-5-amino-1-(5''-phospho-D-ribosyl)-4-imidazolecarboxamide <=> D-erythro-1-(Imidazol-4-yl)glycerol 3-phosphate. Reaction R04558.
6. D-erythro-1-(Imidazol-4-yl)glycerol 3-phosphate <=> 3-(Imidazol-4-yl)-2-oxopropyl phosphate. D-erythro-1-(Imidazol-4-yl)glycerol 3-phosphate <=> 3-(Imidazol-4-yl)-2-oxopropyl phosphate + H2O (R03457, EC 4.2.1.19). Catalysed by imidazoleglycerol-phosphate dehydratase / histidinol-phosphatase: hisB (MMG00_05510).
7. 3-(Imidazol-4-yl)-2-oxopropyl phosphate <=> L-Histidinol phosphate. L-Histidinol phosphate + 2-Oxoglutarate <=> 3-(Imidazol-4-yl)-2-oxopropyl phosphate + L-Glutamate (R03243, EC 2.6.1.9). Catalysed by histidinol-phosphate aminotransferase: hisC.
8. L-Histidinol phosphate <=> L-Histidinol. L-Histidinol phosphate + H2O <=> L-Histidinol + Orthophosphate (R03013, EC 3.1.3.15). Catalysed by imidazoleglycerol-phosphate dehydratase / histidinol-phosphatase: hisB; histidinol-phosphatase: MMG00_13970.
9. L-Histidinol <=> L-Histidinal. L-Histidinol + NAD+ <=> L-Histidinal + NADH + H+ (R03012, EC 1.1.1.23). Catalysed by histidinol dehydrogenase: hisD (MMG00_05520).
10. L-Histidinal <=> L-Histidine. L-Histidinal + H2O + NAD+ <=> L-Histidine + NADH + H+ (R01163, EC 1.1.1.23). Catalysed by histidinol dehydrogenase: hisD.

Reaction sequence 37 (genes listed for only part of it):
1. UDP-N-acetyl-alpha-D-glucosamine <=> UDP-3-O-(3-hydroxytetradecanoyl)-N-acetylglucosamine. (3R)-3-Hydroxytetradecanoyl-[acyl-carrier protein] + UDP-N-acetyl-alpha-D-glucosamine <=> Acyl-carrier protein + UDP-3-O-(3-hydroxytetradecanoyl)-N-acetylglucosamine (R04567, EC 2.3.1.129). Catalysed by UDP-N-acetylglucosamine acyltransferase: lpxA (MMG00_07965).
2. UDP-3-O-(3-hydroxytetradecanoyl)-N-acetylglucosamine <=> UDP-3-O-(3-hydroxytetradecanoyl)-D-glucosamine. UDP-3-O-(3-hydroxytetradecanoyl)-N-acetylglucosamine + H2O <=> UDP-3-O-(3-hydroxytetradecanoyl)-D-glucosamine + Acetate (R04587, EC 3.5.1.108). Catalysed by UDP-3-O-[3-hydroxymyristoyl] N-acetylglucosamine deacetylase: lpxC (MMG00_07705).
3. UDP-3-O-(3-hydroxytetradecanoyl)-D-glucosamine <=> UDP-2,3-bis(3-hydroxytetradecanoyl)glucosamine. UDP-3-O-(3-hydroxytetradecanoyl)-D-glucosamine + (3R)-3-Hydroxytetradecanoyl-[acyl-carrier protein] <=> UDP-2,3-bis(3-hydroxytetradecanoyl)glucosamine + Acyl-carrier protein (R04550, EC 2.3.1.191). Catalysed by UDP-3-O-[3-hydroxymyristoyl] glucosamine N-acyltransferase: lpxD (MMG00_07975).
4. UDP-2,3-bis(3-hydroxytetradecanoyl)glucosamine <=> Lipid X. UDP-2,3-bis(3-hydroxytetradecanoyl)glucosamine + H2O <=> UMP + Lipid X (R04549, EC 3.6.1.54). Catalysed by UDP-2,3-diacylglucosamine hydrolase: MMG00_11260.
5. UDP-2,3-bis(3-hydroxytetradecanoyl)glucosamine + Lipid X <=> Lipid A disaccharide. UDP-2,3-bis(3-hydroxytetradecanoyl)glucosamine + Lipid X <=> UDP + Lipid A disaccharide (R04606, EC 2.4.1.182). Catalysed by lipid-A-disaccharide synthase: lpxB (MMG00_07955).
6. Lipid A disaccharide <=> 2,3,2'3'-Tetrakis(3-hydroxytetradecanoyl)-D-glucosaminyl-1,6-beta-D-glucosamine 1,4'-bisphosphate. ATP + Lipid A disaccharide <=> ADP + 2,3,2'3'-Tetrakis(3-hydroxytetradecanoyl)-D-glucosaminyl-1,6-beta-D-glucosamine 1,4'-bisphosphate (R04657, EC 2.7.1.130). Catalysed by tetraacyldisaccharide 4'-kinase: lpxK (MMG00_05905).
7. 2,3,2'3'-Tetrakis(3-hydroxytetradecanoyl)-D-glucosaminyl-1,6-beta-D-glucosamine 1,4'-bisphosphate <=> 3-Deoxy-D-manno-octulosonyl-lipid IV(A). 2,3,2'3'-Tetrakis(3-hydroxytetradecanoyl)-D-glucosaminyl-1,6-beta-D-glucosamine 1,4'-bisphosphate + CMP-3-deoxy-D-manno-octulosonate <=> 3-Deoxy-D-manno-octulosonyl-lipid IV(A) + CMP (R04658, EC 2.4.99.12). Catalysed by 3-deoxy-D-manno-octulosonic-acid transferase: MMG00_06115.
8. 3-Deoxy-D-manno-octulosonyl-lipid IV(A) <=> KDO2-lipid IVA. 3-Deoxy-D-manno-octulosonyl-lipid IV(A) + CMP-3-deoxy-D-manno-octulosonate <=> KDO2-lipid IVA + CMP (R05074, EC 2.4.99.13). Catalysed by 3-deoxy-D-manno-octulosonic-acid transferase: MMG00_06115.
9. KDO2-lipid IVA <=> Lauroyl-KDO2-lipid IV(A). Dodecanoyl-[acyl-carrier protein] + KDO2-lipid IVA <=> Lauroyl-KDO2-lipid IV(A) + Acyl-carrier protein (R05146, EC 2.3.1.241). Catalysed by Kdo2-lipid IVA lauroyltransferase/acyltransferase: lpxL (MMG00_07455).
10. Lauroyl-KDO2-lipid IV(A) <=> KDO2-lipid A. Reaction R05075.

Reaction sequence 38 (genes listed for only part of it):
1. alpha-D-Glucose <=> alpha-D-Glucose 6-phosphate. ATP + alpha-D-Glucose <=> ADP + alpha-D-Glucose 6-phosphate (R01786, EC 2.7.1.2). Catalysed by glucokinase: MMG00_08125.
2. alpha-D-Glucose 6-phosphate <=> D-Fructose 6-phosphate. Reaction R13199.
3. D-Fructose 6-phosphate <=> D-Fructose 1,6-bisphosphate. ATP + D-Fructose 6-phosphate <=> ADP + D-Fructose 1,6-bisphosphate (R00756, EC 2.7.1.11). Catalysed by ATP-dependent phosphofructokinase / diphosphate-dependent phosphofructokinase: MMG00_09475.
4. D-Fructose 1,6-bisphosphate <=> Glycerone phosphate + D-Glyceraldehyde 3-phosphate. Reaction R01068 (fbaA), as in step 7 of reaction sequence 7.
5. Glycerone phosphate <=> D-Glyceraldehyde 3-phosphate. Reaction R01015 (tpiA), as in step 6 of reaction sequence 7.
6. D-Glyceraldehyde 3-phosphate <=> 3-Phospho-D-glyceroyl phosphate. Reaction R01061 (gap), as in step 5 of reaction sequence 7.
7. 3-Phospho-D-glyceroyl phosphate <=> 3-Phospho-D-glycerate. Reaction R01512 (MMG00_07625), as in step 4 of reaction sequence 7.
8. 3-Phospho-D-glycerate <=> 2-Phospho-D-glycerate. Reaction R01518 (gpmI), as in step 3 of reaction sequence 7.
9. 2-Phospho-D-glycerate <=> Phosphoenolpyruvate. Reaction R00658 (eno), as in step 2 of reaction sequence 7.
10. Phosphoenolpyruvate <=> Pyruvate. ATP + Pyruvate <=> ADP + Phosphoenolpyruvate (R00200, EC 2.7.1.40). Catalysed by pyruvate kinase: pyk (MMG00_11095).

Reaction sequence 39 (genes listed for only part of it):
1. L-Glutamate <=> L-Glutamyl-tRNA(Glu). tRNA(Glu) + L-Glutamate + ATP <=> L-Glutamyl-tRNA(Glu) + Diphosphate + AMP (R05578, EC 6.1.1.17). Catalysed by glutamyl-tRNA synthetase: gltX (MMG00_10415).
2. L-Glutamyl-tRNA(Glu) <=> (S)-4-Amino-5-oxopentanoate. L-Glutamyl-tRNA(Glu) + NADPH + H+ <=> (S)-4-Amino-5-oxopentanoate + tRNA(Glu) + NADP+ (R04109, EC 1.2.1.70). Catalysed by glutamyl-tRNA reductase: hemA (MMG00_12425).
3. (S)-4-Amino-5-oxopentanoate <=> 5-Aminolevulinate. 5-Aminolevulinate <=> (S)-4-Amino-5-oxopentanoate (R02272, EC 5.4.3.8). Catalysed by glutamate-1-semialdehyde 2,1-aminomutase: hemL (MMG00_07505).
4. 5-Aminolevulinate <=> Porphobilinogen. 2 5-Aminolevulinate <=> Porphobilinogen + 2 H2O (R00036, EC 4.2.1.24). Catalysed by porphobilinogen synthase: hemB (MMG00_06775).
5. Porphobilinogen <=> Hydroxymethylbilane. 4 Porphobilinogen + H2O <=> Hydroxymethylbilane + 4 Ammonia (R00084, EC 2.5.1.61). Catalysed by hydroxymethylbilane synthase: hemC (MMG00_09360).
6. Hydroxymethylbilane <=> Uroporphyrinogen III. Reaction R03165.
7. Uroporphyrinogen III <=> Coproporphyrinogen III. Uroporphyrinogen III <=> Coproporphyrinogen III + 4 CO2 (R03197, EC 4.1.1.37). Catalysed by uroporphyrinogen decarboxylase: hemE (MMG00_13385).
8. Coproporphyrinogen III <=> Protoporphyrinogen IX. Coproporphyrinogen III + 2 S-Adenosyl-L-methionine <=> Protoporphyrinogen IX + 2 CO2 + 2 L-Methionine + 2 5'-Deoxyadenosine (R06895, EC 1.3.98.3). Catalysed by oxygen-independent coproporphyrinogen III oxidase: hemN (MMG00_11100).
9. Protoporphyrinogen IX <=> Protoporphyrin. Protoporphyrinogen IX + 3 Acceptor <=> Protoporphyrin + 3 Reduced acceptor (R12605, EC 1.3.99.-). Catalysed by protoporphyrinogen IX oxidase: hemJ (MMG00_05825).
10. Protoporphyrin <=> Heme. Protoporphyrin + Fe2+ <=> Heme + 2 H+ (R00310, EC 4.98.1.1). Catalysed by protoporphyrin/coproporphyrin ferrochelatase: hemH (MMG00_01245).

Reaction sequence 40 (genes listed for only part of it):
1. Malonyl-[acyl-carrier protein] <=> Malonyl-[acp] methyl ester. S-Adenosyl-L-methionine + Malonyl-[acyl-carrier protein] <=> S-Adenosyl-L-homocysteine + Malonyl-[acp] methyl ester (R09543, EC 2.1.1.197). Catalysed by malonyl-CoA O-methyltransferase: MMG00_04915.
2. Malonyl-[acp] methyl ester <=> 3-Ketoglutaryl-[acp] methyl ester. Malonyl-[acp] methyl ester + Malonyl-[acyl-carrier protein] <=> 3-Ketoglutaryl-[acp] methyl ester + CO2 + Acyl-carrier protein (R10115, EC 2.3.1.179, 2.3.1.41). Catalysed by 3-oxoacyl-[acyl-carrier-protein] synthase I: fabB; 3-oxoacyl-[acyl-carrier-protein] synthase II: fabF.
3. 3-Ketoglutaryl-[acp] methyl ester <=> 3-Hydroxyglutaryl-[acp] methyl ester. 3-Ketoglutaryl-[acp] methyl ester + NADPH + H+ <=> 3-Hydroxyglutaryl-[acp] methyl ester + NADP+ (R10116, EC 1.1.1.100). Catalysed by 3-oxoacyl-[acyl-carrier protein] reductase: fabG, MMG00_03390, MMG00_09390.
4. 3-Hydroxyglutaryl-[acp] methyl ester <=> Enoylglutaryl-[acp] methyl ester. 3-Hydroxyglutaryl-[acp] methyl ester <=> Enoylglutaryl-[acp] methyl ester + H2O (R10117, EC 4.2.1.59). Catalysed by 3-hydroxyacyl-[acyl-carrier-protein] dehydratase: fabZ.
5. Enoylglutaryl-[acp] methyl ester <=> Glutaryl-[acp] methyl ester. Enoylglutaryl-[acp] methyl ester + NADPH + H+ <=> Glutaryl-[acp] methyl ester + NADP+ (R10118, EC 1.3.1.10). Catalysed by enoyl-[acyl-carrier protein] reductase I: MMG00_13620.
6. Glutaryl-[acp] methyl ester <=> 3-Ketopimeloyl-[acp] methyl ester. Glutaryl-[acp] methyl ester + Malonyl-[acyl-carrier protein] <=> 3-Ketopimeloyl-[acp] methyl ester + CO2 + Acyl-carrier protein (R10119, EC 2.3.1.179, 2.3.1.41). Catalysed by 3-oxoacyl-[acyl-carrier-protein] synthase I: fabB; 3-oxoacyl-[acyl-carrier-protein] synthase II: fabF.
7. 3-Ketopimeloyl-[acp] methyl ester <=> 3-Hydroxypimeloyl-[acp] methyl ester. 3-Ketopimeloyl-[acp] methyl ester + NADPH + H+ <=> 3-Hydroxypimeloyl-[acp] methyl ester + NADP+ (R10120, EC 1.1.1.100). Catalysed by 3-oxoacyl-[acyl-carrier protein] reductase: fabG, MMG00_03390, MMG00_09390.
8. 3-Hydroxypimeloyl-[acp] methyl ester <=> Enoylpimeloyl-[acp] methyl ester. 3-Hydroxypimeloyl-[acp] methyl ester <=> Enoylpimeloyl-[acp] methyl ester + H2O (R10121, EC 4.2.1.59). Catalysed by 3-hydroxyacyl-[acyl-carrier-protein] dehydratase: fabZ.
9. Enoylpimeloyl-[acp] methyl ester <=> Pimeloyl-[acyl-carrier protein] methyl ester. Enoylpimeloyl-[acp] methyl ester + NADPH + H+ <=> Pimeloyl-[acyl-carrier protein] methyl ester + NADP+ (R10122, EC 1.3.1.10). Catalysed by enoyl-[acyl-carrier protein] reductase I: MMG00_13620.
10. Pimeloyl-[acyl-carrier protein] methyl ester <=> Pimeloyl-[acyl-carrier protein]. Reaction R09725.

Reaction sequence 41 (genes listed for only part of it):
1. GTP <=> 2,5-Diamino-6-(5-phospho-D-ribosylamino)pyrimidin-4(3H)-one. GTP + 4 H2O <=> Formate + 2,5-Diamino-6-(5-phospho-D-ribosylamino)pyrimidin-4(3H)-one + 2 Orthophosphate (R00425, EC 3.5.4.25). Catalysed by 3,4-dihydroxy 2-butanone 4-phosphate synthase / GTP cyclohydrolase II: ribB (MMG00_04845).
2. 2,5-Diamino-6-(5-phospho-D-ribosylamino)pyrimidin-4(3H)-one <=> 5-Amino-6-(5'-phosphoribosylamino)uracil. 2,5-Diamino-6-(5-phospho-D-ribosylamino)pyrimidin-4(3H)-one + H2O <=> 5-Amino-6-(5'-phosphoribosylamino)uracil + Ammonia (R03459, EC 3.5.4.26). Catalysed by diaminohydroxyphosphoribosylaminopyrimidine deaminase / 5-amino-6-(5-phosphoribosylamino)uracil reductase: ribD (MMG00_04855).
3. 5-Amino-6-(5'-phosphoribosylamino)uracil <=> 5-Amino-6-(5'-phospho-D-ribitylamino)uracil. 5-Amino-6-(5'-phospho-D-ribitylamino)uracil + NADP+ <=> 5-Amino-6-(5'-phosphoribosylamino)uracil + NADPH + H+ (R03458, EC 1.1.1.193). Catalysed by diaminohydroxyphosphoribosylaminopyrimidine deaminase / 5-amino-6-(5-phosphoribosylamino)uracil reductase: ribD.
4. 5-Amino-6-(5'-phospho-D-ribitylamino)uracil <=> 5-Amino-6-(1-D-ribitylamino)uracil. Reaction R07280.
5. New starting compound: D-Ribulose 5-phosphate <=> L-3,4-Dihydroxybutan-2-one 4-phosphate. D-Ribulose 5-phosphate <=> L-3,4-Dihydroxybutan-2-one 4-phosphate + Formate (R07281, EC 4.1.99.12). Catalysed by 3,4-dihydroxy 2-butanone 4-phosphate synthase / GTP cyclohydrolase II: ribB.

This pathway is Metabolic pathways - Ignatzschineria rhizosphaerae.
KEGG pathway ign01100
